One subsystem of AGORA2 Staphylococcus epidermidis NIHLM018, a genome-scale metabolic model of Staphylococcus epidermidis NIHLM018, version 2.01: 12 reactions and 5 genes.

1. Maltodextrin glucosidase (dextrin), EC 3.2.1.20
   Dextrin + 5 H2O => 6 D-glucose  (cytosol)
   Genes: EQW00_RS06725 [WP_002456500.1]
   MetaNetX MNXR94314

2. Sucrose:sucrose 1F-beta-D-fructosyltransferase
   2 Sucrose <=> 1F-beta-D-Fructosylsucrose + D-glucose  (cytosol)
   Genes: HMPREF9979_RS04785 or EQW00_RS04735 [WP_001830368.1]

3. beta-fructofuranosidase, EC 3.2.1.26
   H2O + Sucrose 6-phosphate => D-Fructose + D-Glucose 6-phosphate  (cytosol)
   MetaNetX MNXR82862

4. 3 phospho D glyceroyl phosphate alpha D glucose 1 phosphate 6 phosphotransferase
   3-Phospho-D-glyceroyl phosphate + D-Glucose 1-phosphate <=> 3-Phospho-D-glycerate + Alpha-D-Glucose 1,6-bisphosphate  (cytosol)
   Genes: HMPREF9979_RS06075
   MetaNetX MNXR33785

5. Isomaltose 6-alpha-D-glucanohydrolase, EC 3.2.1.10
   H2O + Isomaltose, Brachiose => 2 D-glucose  (cytosol)
   Genes: EQW00_RS06725 [WP_002456500.1]
   MetaNetX MNXR93734

6. maltose-6-phosphate hydrolase, EC 3.2.1.122
   H2O + Maltose 6-phosphate => D-Glucose 6-phosphate + D-glucose  (cytosol)
   MetaNetX MNXR93691

7. Maltodextrin glucosidase (maltoheptaose), EC 3.2.1.1
   H2O + maltoheptaose => D-glucose + Maltohexaose  (cytosol)
   Genes: EQW00_RS06725 [WP_002456500.1]
   MetaNetX MNXR94230

8. Maltodextrin glucosidase (maltohexaose), EC 3.2.1.1
   H2O + Maltohexaose => D-glucose + maltopentaose  (cytosol)
   Genes: EQW00_RS06725 [WP_002456500.1]
   MetaNetX MNXR94229

9. Maltodextrin glucosidase (maltopentaose), EC 3.2.1.1
   H2O + maltopentaose => D-glucose + Maltotetraose  (cytosol)
   Genes: EQW00_RS06725 [WP_002456500.1]
   MetaNetX MNXR93798

10. Maltodextrin glucosidase (maltotetraose), EC 3.2.1.1
   H2O + Maltotetraose => D-glucose + maltotriose  (cytosol)
   Genes: EQW00_RS06725 [WP_002456500.1]
   MetaNetX MNXR94228

11. Maltodextrin Glucosidase (Maltotriose), EC 3.2.1.20
   H2O + maltotriose => D-glucose + Maltose  (cytosol)
   Genes: EQW00_RS06725 [WP_002456500.1]
   MetaNetX MNXR101619

12. Alpha-Glucosidase, EC 3.2.1.20
   H2O + Maltose => 2 D-glucose  (cytosol)
   Genes: EQW00_RS06725 [WP_002456500.1] or HMPREF9979_RS09050
   KEGG R00028; MetaNetX MNXR101350

Genes: EQW00_RS06725, HMPREF9979_RS06075, HMPREF9979_RS09050, HMPREF9979_RS04785, EQW00_RS04735

Subsystem: Starch and sucrose metabolism